A KEGG organism pathway
Organism: Caldicellulosiruptor morganii (Prokaryotes > Bacteria > other Bacillota > Caldicellulosiruptor) (part 4 of 4)
Genes are placed on KEGG's reference pathway by orthology. The organism may not use every step.

Further reactions
  2-Oxobutanoate <=> Propanoyl-CoA. 2 Oxidized ferredoxin + 2-Oxobutanoate + CoA <=> 2 Reduced ferredoxin + Propanoyl-CoA + CO2 + 2 H+ (R01199, EC 1.2.7.1). Catalysed by pyruvate ferredoxin oxidoreductase alpha subunit: OTK00_000906, porA; pyruvate ferredoxin oxidoreductase beta subunit: OTK00_001709; pyruvate ferredoxin oxidoreductase delta subunit: OTK00_001711; pyruvate ferredoxin oxidoreductase gamma subunit: OTK00_000905, OTK00_001712.
  alpha-D-Glucose <=> D-Fructose (R00878, EC 5.3.1.5). Catalysed by xylose isomerase: OTK00_000461.
  D-Fructose <=> D-Fructose 6-phosphate. ATP + D-Fructose <=> ADP + D-Fructose 6-phosphate (R00760, EC 2.7.1.4). Catalysed by fructokinase: OTK00_000666, OTK00_001893.
  D-Fructose 1-phosphate <=> Glycerone phosphate. D-Fructose 1-phosphate <=> Glycerone phosphate + D-Glyceraldehyde (R02568, EC 4.1.2.13). Catalysed by fructose-bisphosphate aldolase, class II: fba.
  beta-D-Glucose <=> beta-D-Glucose 6-phosphate. ATP + beta-D-Glucose <=> ADP + beta-D-Glucose 6-phosphate (R01600, EC 2.7.1.2). Catalysed by glucokinase: OTK00_000485.
  CTP <=> CMP. CTP + H2O <=> CMP + Diphosphate (R00515, EC 3.6.1.9, 3.6.1.-). Catalysed by nucleoside triphosphate diphosphatase: mazG; nucleoside triphosphate pyrophosphatase: OTK00_001329.
  Cytidine <=> Uridine. Cytidine + H2O <=> Uridine + Ammonia (R01878, EC 3.5.4.5). Catalysed by cytidine deaminase: cdd (OTK00_000826).
  Cytidine <=> Cytosine. Cytidine + Orthophosphate <=> Cytosine + alpha-D-Ribose 1-phosphate (R02296, EC 2.4.2.2). Catalysed by pyrimidine-nucleoside phosphorylase: OTK00_000828.
  CMP <=> Cytidine. ATP + Cytidine <=> ADP + CMP (R00513, EC 2.7.1.48). Catalysed by uridine kinase: OTK00_000447.
  CMP <=> Cytidine. UTP + Cytidine <=> UDP + CMP (R00516). Catalysed by uridine kinase: OTK00_000447.
  CMP <=> Cytidine. GTP + Cytidine <=> GDP + CMP (R00517, EC 2.7.1.48). Catalysed by uridine kinase: OTK00_000447.
  CMP <=> Cytidine. dATP + Cytidine <=> dADP + CMP (R01548). Catalysed by uridine kinase: OTK00_000447.
  CMP <=> Cytidine. dGTP + Cytidine <=> dGDP + CMP (R02091). Catalysed by uridine kinase: OTK00_000447.
  CMP <=> Cytidine. dCTP + Cytidine <=> dCDP + CMP (R02371). Catalysed by uridine kinase: OTK00_000447.
  CMP <=> Cytidine. dUTP + Cytidine <=> dUDP + CMP (R02372). Catalysed by uridine kinase: OTK00_000447.
  CDP <=> CMP. ATP + CMP <=> ADP + CDP (R00512, EC 2.7.4.25). Catalysed by CMP/dCMP kinase: cmk (OTK00_001301).
  dUDP <=> dUMP. ATP + dUMP <=> ADP + dUDP (R02098, EC 2.7.4.9). Catalysed by dTMP kinase: tmk.
  dUMP <=> dCMP. dCMP + H2O <=> dUMP + Ammonia (R01663, EC 3.5.4.12). Catalysed by dCMP deaminase: OTK00_002031.
  dUTP <=> UTP. UTP + Formate <=> dUTP + CO2 + H2O (R11635, EC 1.1.98.6). Catalysed by ribonucleoside-triphosphate reductase (formate): OTK00_000483.
  CTP <=> dCTP. CTP + Formate <=> dCTP + CO2 + H2O (R11636, EC 1.1.98.6). Catalysed by ribonucleoside-triphosphate reductase (formate): OTK00_000483.
  Glutaconyl-1-CoA <=> Crotonoyl-CoA. Glutaconyl-1-CoA <=> Crotonoyl-CoA + CO2 (R03028, EC 1.3.8.6, 7.2.4.5). Catalysed by carboxybiotin decarboxylase: OTK00_000156.
  L-Serine <=> 5,10-Methylenetetrahydromethanopterin. L-Serine + 5,6,7,8-Tetrahydromethanopterin <=> 5,10-Methylenetetrahydromethanopterin + Glycine + H2O (R09099, EC 2.1.2.1). Catalysed by glycine hydroxymethyltransferase: OTK00_001042.
  Chitobiose <=> N-Acetyl-alpha-D-glucosamine 1-phosphate. Chitobiose + Orthophosphate <=> N-Acetyl-D-glucosamine + N-Acetyl-alpha-D-glucosamine 1-phosphate (R09942, EC 2.4.1.280). Catalysed by N,N'-diacetylchitobiose phosphorylase: OTK00_000359.
  Hydroxyproline <=> L-1-Pyrroline-3-hydroxy-5-carboxylate. Hydroxyproline + NAD+ <=> L-1-Pyrroline-3-hydroxy-5-carboxylate + NADH + H+ (R03291, EC 1.5.1.2). Catalysed by pyrroline-5-carboxylate reductase: proC.
  Hydroxyproline <=> L-1-Pyrroline-3-hydroxy-5-carboxylate. Hydroxyproline + NADP+ <=> L-1-Pyrroline-3-hydroxy-5-carboxylate + NADPH + H+ (R03293, EC 1.5.1.2). Catalysed by pyrroline-5-carboxylate reductase: proC.
  alpha-D-Ribose 1-phosphate <=> D-Ribose 5-phosphate (R01057, EC 5.4.2.7). Catalysed by phosphopentomutase: OTK00_000830.
  UMP <=> UTP. UTP + H2O <=> UMP + Diphosphate (R00662, EC 3.6.1.9, 3.6.1.-). Catalysed by nucleoside triphosphate diphosphatase: mazG; nucleoside triphosphate pyrophosphatase: OTK00_001329.
  UMP <=> Uracil. UMP + Diphosphate <=> Uracil + 5-Phospho-alpha-D-ribose 1-diphosphate (R00966, EC 2.4.2.9). Catalysed by uracil phosphoribosyltransferase: upp (OTK00_002032); pyrimidine operon attenuation protein / uracil phosphoribosyltransferase: pyrR (OTK00_001264).
  UMP <=> Uridine. UTP + Uridine <=> UDP + UMP (R00967). Catalysed by uridine kinase: OTK00_000447.
  UMP <=> Uridine. GTP + Uridine <=> GDP + UMP (R00968, EC 2.7.1.48). Catalysed by uridine kinase: OTK00_000447.
  UMP <=> Uridine. ITP + Uridine <=> IDP + UMP (R00970). Catalysed by uridine kinase: OTK00_000447.
  UMP <=> Uridine. dGTP + Uridine <=> dGDP + UMP (R01880). Catalysed by uridine kinase: OTK00_000447.
  UMP <=> Uridine. dTTP + Uridine <=> dTDP + UMP (R02097). Catalysed by uridine kinase: OTK00_000447.
  UMP <=> Uridine. dCTP + Uridine <=> dCDP + UMP (R02327). Catalysed by uridine kinase: OTK00_000447.
  UMP <=> Uridine. dUTP + Uridine <=> dUDP + UMP (R02332). Catalysed by uridine kinase: OTK00_000447.
  Thiamin diphosphate <=> Thiamin monophosphate. Thiamin diphosphate + H2O <=> Thiamin monophosphate + Orthophosphate (R00615, EC 3.6.1.-). Catalysed by ribosome biogenesis GTPase / thiamine phosphate phosphatase: rsgA.
  Thiamin diphosphate <=> Thiamin triphosphate. Thiamin diphosphate + ADP <=> Thiamin triphosphate + AMP (R11319, EC 2.7.4.3). Catalysed by adenylate kinase: OTK00_000881.
  meso-2,6-Diaminoheptanedioate <=> UDP-N-acetylmuramoyl-L-alanyl-gamma-D-glutamyl-meso-2,6-diaminopimelate. ATP + UDP-N-acetylmuramoyl-L-alanyl-D-glutamate + meso-2,6-Diaminoheptanedioate <=> ADP + Orthophosphate + UDP-N-acetylmuramoyl-L-alanyl-gamma-D-glutamyl-meso-2,6-diaminopimelate (R02788, EC 6.3.2.13). Catalysed by UDP-N-acetylmuramoyl-L-alanyl-D-glutamate--2,6-diaminopimelate ligase: OTK00_000596.
  UDP-N-acetylmuramoyl-L-alanyl-gamma-D-glutamyl-meso-2,6-diaminopimelate <=> UDP-N-acetylmuramoyl-L-alanyl-D-glutamyl-6-carboxy-L-lysyl-D-alanyl-D-alanine. ATP + UDP-N-acetylmuramoyl-L-alanyl-gamma-D-glutamyl-meso-2,6-diaminopimelate + D-Alanyl-D-alanine <=> ADP + Orthophosphate + UDP-N-acetylmuramoyl-L-alanyl-D-glutamyl-6-carboxy-L-lysyl-D-alanyl-D-alanine (R04617, EC 6.3.2.10). Catalysed by UDP-N-acetylmuramoyl-tripeptide--D-alanyl-D-alanine ligase: OTK00_000597.
  UDP-N-acetylmuramoyl-L-alanyl-D-glutamyl-6-carboxy-L-lysyl-D-alanyl-D-alanine <=> Undecaprenyl-diphospho-N-acetylmuramoyl-L-alanyl-D-glutamyl-meso-2,6-diaminopimeloyl-D-alanyl-D-alanine. UDP-N-acetylmuramoyl-L-alanyl-D-glutamyl-6-carboxy-L-lysyl-D-alanyl-D-alanine + di-trans,poly-cis-Undecaprenyl phosphate <=> UMP + Undecaprenyl-diphospho-N-acetylmuramoyl-L-alanyl-D-glutamyl-meso-2,6-diaminopimeloyl-D-alanyl-D-alanine (R05630, EC 2.7.8.13). Catalysed by phospho-N-acetylmuramoyl-pentapeptide-transferase: mraY (OTK00_000598).
  Undecaprenyl-diphospho-N-acetylmuramoyl-L-alanyl-D-glutamyl-meso-2,6-diaminopimeloyl-D-alanyl-D-alanine <=> Undecaprenyl-diphospho-N-acetylmuramoyl-(N-acetylglucosamine)-L-alanyl-D-glutamyl-meso-2,6-diaminopimeloyl-D-alanyl-D-alanine. Undecaprenyl-diphospho-N-acetylmuramoyl-L-alanyl-D-glutamyl-meso-2,6-diaminopimeloyl-D-alanyl-D-alanine + UDP-N-acetyl-alpha-D-glucosamine <=> Undecaprenyl-diphospho-N-acetylmuramoyl-(N-acetylglucosamine)-L-alanyl-D-glutamyl-meso-2,6-diaminopimeloyl-D-alanyl-D-alanine + UDP (R05032, EC 2.4.1.227). Catalysed by UDP-N-acetylglucosamine--N-acetylmuramyl-(pentapeptide) pyrophosphoryl-undecaprenol N-acetylglucosamine transferase: murG (OTK00_000601).
  UDP-glucose <=> D-Glucose 1-phosphate. UDP-glucose + H2O <=> UMP + D-Glucose 1-phosphate (R00287, EC 3.6.1.9). Catalysed by nucleoside triphosphate diphosphatase: mazG.
  Cellobiose <=> D-Glucose. Cellobiose + H2O <=> 2 D-Glucose (R00306, EC 3.2.1.21). Catalysed by beta-glucosidase: OTK00_000358.
  Cellobiose <=> D-Glucose 1-phosphate. Cellobiose + Orthophosphate <=> D-Glucose 1-phosphate + D-Glucose (R00952, EC 2.4.1.20). Catalysed by cellobiose phosphorylase: OTK00_000360.
  Cellulose <=> Cellodextrin. Cellulose + H2O <=> Cellulose + Cellodextrin (R11307, EC 3.2.1.4). Catalysed by endoglucanase: OTK00_000091, OTK00_002106.
  Cellodextrin <=> Cellobiose. Cellodextrin + (n-2) H2O <=> (n-2) D-Glucose + Cellobiose (R02887, EC 3.2.1.21). Catalysed by beta-glucosidase: OTK00_000358.
  Cellodextrin <=> Cellobiose (R11308, EC 3.2.1.4). Catalysed by endoglucanase: OTK00_000091, OTK00_002106.
  beta-D-Glucoside <=> D-Glucose. beta-D-Glucoside + H2O <=> D-Glucose + ROH (R03527, EC 3.2.1.21). Catalysed by beta-glucosidase: OTK00_000358.
  Formylanthranilate <=> Anthranilate. Formylanthranilate + H2O <=> Formate + Anthranilate (R00988, EC 3.5.1.9). Catalysed by arylformamidase: OTK00_000506.
  Nicotinate D-ribonucleotide <=> Deamino-NAD+. Deamino-NAD+ + H2O <=> AMP + Nicotinate D-ribonucleotide (R03004, EC 3.6.1.9). Catalysed by nucleoside triphosphate diphosphatase: mazG.
  Nicotinate D-ribonucleoside <=> Nicotinate. Nicotinate D-ribonucleoside + Orthophosphate <=> Nicotinate + alpha-D-Ribose 1-phosphate + H+ (R02295, EC 2.4.2.1). Catalysed by purine-nucleoside phosphorylase: OTK00_000831.
  NAD+ <=> NADP+. ATP + NAD+ <=> ADP + NADP+ (R00104, EC 2.7.1.23). Catalysed by NAD+ kinase: OTK00_001293.
  dGDP <=> dGTP. dGTP + Pyruvate <=> dGDP + Phosphoenolpyruvate (R01858, EC 2.7.1.40). Catalysed by pyruvate kinase: pyk.
  dGDP <=> dGMP. ATP + dGMP <=> ADP + dGDP (R02090, EC 2.7.4.8). Catalysed by guanylate kinase: gmk.
  dCDP <=> dCMP. ATP + dCMP <=> ADP + dCDP (R01665, EC 2.7.4.25). Catalysed by CMP/dCMP kinase: cmk.
  L-Alanine <=> D-Alanine (R00401, EC 5.1.1.1). Catalysed by alanine racemase: alr (OTK00_000752).
  Formylmethanofuran <=> Formate. Formylmethanofuran + H2O <=> Formate + Methanofuran (R08060, EC 1.2.7.12). Catalysed by formylmethanofuran dehydrogenase subunit E: OTK00_000133.
  Indole <=> L-Tryptophan. L-Serine + Indole <=> L-Tryptophan + H2O (R00674, EC 4.2.1.20). Catalysed by tryptophan synthase alpha chain: trpA; tryptophan synthase beta chain: trpB; tryptophan synthase beta chain: OTK00_002388.
  O-Phospho-L-serine <=> L-Cysteine. O-Phospho-L-serine + Hydrogen sulfide <=> L-Cysteine + Orthophosphate (R07274, EC 2.5.1.47). Catalysed by cysteine synthase: cysK.
  Thymine <=> Thymidine. Thymidine + Orthophosphate <=> Thymine + 2-Deoxy-D-ribose 1-phosphate (R01570, EC 2.4.2.2). Catalysed by pyrimidine-nucleoside phosphorylase: OTK00_000828.
  dTTP <=> dTMP. dTTP + H2O <=> dTMP + Diphosphate (R11323, EC 3.6.1.9, 3.6.1.-). Catalysed by nucleoside triphosphate diphosphatase: mazG; nucleoside triphosphate pyrophosphatase: OTK00_001329.
  HCO3- <=> CO2. HCO3- + H+ <=> CO2 + H2O (R10092, EC 4.2.1.1). Catalysed by carbonic anhydrase: OTK00_002041.
  S-Adenosyl-L-homocysteine <=> S-Inosyl-L-homocysteine. S-Adenosyl-L-homocysteine + H2O <=> S-Inosyl-L-homocysteine + Ammonia (R00193, EC 3.5.4.28). Catalysed by 5-methylthioadenosine/S-adenosylhomocysteine deaminase: OTK00_001702.
  Naringenin <=> Naringenin 7-O-beta-D-glucoside. Naringenin 7-O-beta-D-glucoside + H2O <=> Naringenin + beta-D-Glucose (R13081, EC 3.2.1.21). Catalysed by beta-glucosidase: OTK00_000358.
  (S)-4-Hydroxymandelonitrile <=> Dhurrin. Dhurrin + H2O <=> (S)-4-Hydroxymandelonitrile + beta-D-Glucose (R10035, EC 3.2.1.21). Catalysed by beta-glucosidase: OTK00_000358.
  N-Acylsphingosine <=> Glucosylceramide. Glucosylceramide + H2O <=> D-Glucose + N-Acylsphingosine (R01498, EC 3.2.1.45). Catalysed by glucosylceramidase: OTK00_002326.
  Propanoate <=> Propanoyl phosphate. ATP + Propanoate <=> ADP + Propanoyl phosphate (R01353, EC 2.7.2.1). Catalysed by acetate kinase: OTK00_001066.
  D-Tagatose 6-phosphate <=> D-Tagatose 1,6-bisphosphate. D-Tagatose 6-phosphate + ATP <=> D-Tagatose 1,6-bisphosphate + ADP (R03236, EC 2.7.1.11). Catalysed by 6-phosphofructokinase 1: pfkA; ATP-dependent phosphofructokinase / diphosphate-dependent phosphofructokinase: OTK00_000793.
  D-Tagatose 6-phosphate <=> D-Tagatose 1,6-bisphosphate. CTP + D-Tagatose 6-phosphate <=> CDP + D-Tagatose 1,6-bisphosphate (R03237, EC 2.7.1.11). Catalysed by 6-phosphofructokinase 1: pfkA.
  D-Tagatose 6-phosphate <=> D-Tagatose 1,6-bisphosphate. UTP + D-Tagatose 6-phosphate <=> UDP + D-Tagatose 1,6-bisphosphate (R03238, EC 2.7.1.11). Catalysed by 6-phosphofructokinase 1: pfkA.
  D-Tagatose 6-phosphate <=> D-Tagatose 1,6-bisphosphate. ITP + D-Tagatose 6-phosphate <=> IDP + D-Tagatose 1,6-bisphosphate (R03239, EC 2.7.1.11). Catalysed by 6-phosphofructokinase 1: pfkA.
  5-Hydroxy-N-formylkynurenine <=> 5-Hydroxykynurenine. 5-Hydroxy-N-formylkynurenine + H2O <=> 5-Hydroxykynurenine + Formate (R04911, EC 3.5.1.9). Catalysed by arylformamidase: OTK00_000506.
  3,4-Dihydroxymandelaldehyde <=> 3,4-Dihydroxyphenylethyleneglycol. 3,4-Dihydroxyphenylethyleneglycol + NAD+ <=> 3,4-Dihydroxymandelaldehyde + NADH + H+ (R04880, EC 1.1.1.1). Catalysed by alcohol dehydrogenase: OTK00_002074.
  3'-Phosphoadenylyl sulfate <=> Adenylyl sulfate. 3'-Phosphoadenylyl sulfate + H2O <=> Adenylyl sulfate + Orthophosphate (R00508, EC 3.1.3.7). Catalysed by bifunctional oligoribonuclease and PAP phosphatase NrnA: OTK00_001035.
  Arabinan <=> L-Arabinose. Arabinan + H2O <=> Arabinan + L-Arabinose (R01762, EC 3.2.1.55). Catalysed by alpha-L-arabinofuranosidase: OTK00_001609.
  Lactose <=> alpha-D-Glucose + D-Galactose. Lactose + H2O <=> alpha-D-Glucose + D-Galactose (R01678, EC 3.2.1.23). Catalysed by beta-galactosidase: OTK00_001726.
  Raffinose <=> Sucrose. Raffinose + H2O <=> D-Galactose + Sucrose (R01103, EC 3.2.1.22). Catalysed by alpha-galactosidase: OTK00_000381.
  Melibiose <=> D-Glucose. Melibiose + H2O <=> D-Galactose + D-Glucose (R01101, EC 3.2.1.22). Catalysed by alpha-galactosidase: OTK00_000381.
  D-Gal alpha 1->6D-Gal alpha 1->6D-Glucose <=> D-Galactose. D-Gal alpha 1->6D-Gal alpha 1->6D-Glucose + H2O <=> D-Galactose + Melibiose (R05549, EC 3.2.1.22). Catalysed by alpha-galactosidase: OTK00_000381.
  Raffinose <=> Stachyose. Stachyose + H2O <=> Raffinose + D-Galactose (R03634, EC 3.2.1.22). Catalysed by alpha-galactosidase: OTK00_000381.
  sn-Glycerol 3-phosphate <=> 1-Acyl-sn-glycerol 3-phosphate. Acyl phosphate + sn-Glycerol 3-phosphate <=> 1-Acyl-sn-glycerol 3-phosphate + Orthophosphate (R12241, EC 2.3.1.275). Catalysed by acyl phosphate:glycerol-3-phosphate acyltransferase: plsY (OTK00_000566), OTK00_002304.
  1,2-Diacyl-sn-glycerol <=> Phosphatidate. ATP + 1,2-Diacyl-sn-glycerol <=> ADP + Phosphatidate (R02240, EC 2.7.1.107). Catalysed by diacylglycerol kinase (ATP): OTK00_001354.
  1,2-Diacyl-sn-glycerol <=> 3-D-Glucosyl-1,2-diacylglycerol. UDP-glucose + 1,2-Diacyl-sn-glycerol <=> UDP + 3-D-Glucosyl-1,2-diacylglycerol (R02689, EC 2.4.1.315). Catalysed by processive 1,2-diacylglycerol beta-glucosyltransferase: OTK00_000820.
  3-D-Glucosyl-1,2-diacylglycerol <=> Diglucosyldiacylglycerol. 3-D-Glucosyl-1,2-diacylglycerol + UDP-glucose <=> Diglucosyldiacylglycerol + UDP (R04377, EC 2.4.1.315). Catalysed by processive 1,2-diacylglycerol beta-glucosyltransferase: OTK00_000820.
  N-Acetyl-D-glucosamine 6-phosphate <=> D-Glucosamine 6-phosphate. N-Acetyl-D-glucosamine 6-phosphate + H2O <=> D-Glucosamine 6-phosphate + Acetate (R02059, EC 3.5.1.25). Catalysed by N-acetylglucosamine-6-phosphate deacetylase: nagA (OTK00_002327).
  Lactosylceramide <=> Globotriaosylceramide. H2O + Globotriaosylceramide <=> D-Galactose + Lactosylceramide (R05961, EC 3.2.1.22). Catalysed by alpha-galactosidase: OTK00_000381.
  CDP-diacylglycerol <=> Phosphatidylglycerophosphate. CDP-diacylglycerol + sn-Glycerol 3-phosphate <=> CMP + Phosphatidylglycerophosphate (R01801, EC 2.7.8.5). Catalysed by CDP-diacylglycerol---glycerol-3-phosphate 3-phosphatidyltransferase: pgsA (OTK00_000983).
  Phosphatidylglycerophosphate <=> Phosphatidylglycerol. Phosphatidylglycerophosphate + H2O <=> Phosphatidylglycerol + Orthophosphate (R02029, EC 3.1.3.27). Catalysed by phosphatidylglycerophosphatase: OTK00_000766.
  CDP-diacylglycerol + Phosphatidylglycerol <=> Cardiolipin. Phosphatidylglycerol + CDP-diacylglycerol <=> Cardiolipin + CMP (R02030, EC 2.7.8.41). Catalysed by cardiolipin synthase (CMP-forming): pgsA (OTK00_001097).
  D-Glucose 6-phosphate <=> D-Glucose. ATP + D-Glucose <=> ADP + D-Glucose 6-phosphate (R00299, EC 2.7.1.2). Catalysed by glucokinase: OTK00_000485.
  D-Glucose 6-phosphate <=> D-Fructose 6-phosphate (R00771, EC 5.3.1.9). Catalysed by glucose/mannose-6-phosphate isomerase: OTK00_002046.
  Lactosylceramide <=> Glucosylceramide. Lactosylceramide + H2O <=> Glucosylceramide + D-Galactose (R03355, EC 3.2.1.23). Catalysed by beta-galactosidase: OTK00_001726.
  L-Fuculose 1-phosphate <=> Glycerone phosphate. L-Fuculose 1-phosphate <=> Glycerone phosphate + (S)-Lactaldehyde (R02262, EC 4.1.2.17). Catalysed by L-fuculose-phosphate aldolase: OTK00_002206.
  4-Hydroxy-2-oxoglutarate <=> Glyoxylate. 4-Hydroxy-2-oxoglutarate <=> Pyruvate + Glyoxylate (R00470, EC 4.1.3.42). Catalysed by 2-dehydro-3-deoxyphosphogluconate aldolase / (4S)-4-hydroxy-2-oxoglutarate aldolase: OTK00_000283.
  ITP <=> IMP. ITP + H2O <=> IMP + Diphosphate (R00720, EC 3.6.1.66). Catalysed by XTP/dITP diphosphohydrolase: OTK00_000691; nucleoside triphosphate diphosphatase: mazG.
  Ethanol <=> Acetaldehyde. Ethanol + NAD+ <=> Acetaldehyde + NADH + H+ (R00754, EC 1.1.1.1). Catalysed by alcohol dehydrogenase: OTK00_002074.
  D-Sorbitol <=> D-Fructose. D-Sorbitol + NAD+ <=> D-Fructose + NADH + H+ (R00875, EC 1.1.1.14). Catalysed by L-iditol 2-dehydrogenase: OTK00_002004.
  ADP-ribose <=> D-Ribose 5-phosphate. ADP-ribose + H2O <=> AMP + D-Ribose 5-phosphate (R01054, EC 3.6.1.13, 3.6.1.-). Catalysed by ADP-ribose diphosphatase: OTK00_001282.
  O-Acetyl-L-homoserine <=> L-Homocysteine. O-Acetyl-L-homoserine + Hydrogen sulfide <=> L-Homocysteine + Acetate (R01287, EC 2.5.1.49). Catalysed by O-acetylhomoserine (thiol)-lyase: OTK00_001587.
  D-Xylose <=> D-Xylulose (R01432, EC 5.3.1.5). Catalysed by xylose isomerase: OTK00_000461.
  (R)-S-Lactoylglutathione <=> (R)-Lactate. (R)-S-Lactoylglutathione + H2O <=> Glutathione + (R)-Lactate (R01736, EC 3.1.2.6). Catalysed by hydroxyacylglutathione hydrolase: OTK00_000702.
  O-Acetyl-L-homoserine <=> L-Homoserine. Acetyl-CoA + L-Homoserine <=> CoA + O-Acetyl-L-homoserine (R01776, EC 2.3.1.31). Catalysed by homoserine O-acetyltransferase/O-succinyltransferase: OTK00_001586.
  O-Acetyl-L-homoserine <=> L-Homocysteine. O-Acetyl-L-homoserine + Thiosulfate + Thioredoxin + H+ <=> L-Homocysteine + Sulfite + Thioredoxin disulfide + Acetate (R02026). Catalysed by O-acetylhomoserine (thiol)-lyase: OTK00_001587.
  Nicotinamide-beta-riboside <=> Nicotinamide. Nicotinamide-beta-riboside + Orthophosphate <=> Nicotinamide + alpha-D-Ribose 1-phosphate (R02294, EC 2.4.2.1). Catalysed by purine-nucleoside phosphorylase: OTK00_000831.
  Nicotinamide D-ribonucleotide <=> NAD+. NAD+ + H2O <=> AMP + Nicotinamide D-ribonucleotide (R00103, EC 3.6.1.9). Catalysed by nucleoside triphosphate diphosphatase: mazG.
  Nicotinamide D-ribonucleotide <=> NAD+. ATP + Nicotinamide D-ribonucleotide <=> Diphosphate + NAD+ (R00137, EC 2.7.7.18). Catalysed by nicotinate-nucleotide adenylyltransferase: nadD.
  Deoxycytidine <=> Deoxyuridine. Deoxycytidine + H2O <=> Deoxyuridine + Ammonia (R02485, EC 3.5.4.5). Catalysed by cytidine deaminase: cdd.
  Deoxyuridine <=> Uracil. Deoxyuridine + Orthophosphate <=> Uracil + 2-Deoxy-D-ribose 1-phosphate (R02484, EC 2.4.2.2, 2.4.2.1). Catalysed by pyrimidine-nucleoside phosphorylase: OTK00_000828; purine-nucleoside phosphorylase: OTK00_000831.
  beta-D-Fructose 6-phosphate <=> alpha-D-Glucose 6-phosphate. alpha-D-Glucose 6-phosphate <=> beta-D-Fructose 6-phosphate (R02740, EC 5.3.1.9). Catalysed by glucose/mannose-6-phosphate isomerase: OTK00_002046.
  2-Deoxy-D-ribose 1-phosphate <=> 2-Deoxy-D-ribose 5-phosphate (R02749, EC 5.4.2.7). Catalysed by phosphopentomutase: OTK00_000830.
  2-Deoxy-D-ribose 5-phosphate <=> D-Glyceraldehyde 3-phosphate. 2-Deoxy-D-ribose 5-phosphate <=> D-Glyceraldehyde 3-phosphate + Acetaldehyde (R01066, EC 4.1.2.4). Catalysed by deoxyribose-phosphate aldolase: deoC (OTK00_000829).
  3-Oxoacyl-[acyl-carrier protein] <=> (3R)-3-Hydroxyacyl-[acyl-carrier protein]. (3R)-3-Hydroxyacyl-[acyl-carrier protein] + NADP+ <=> 3-Oxoacyl-[acyl-carrier protein] + NADPH + H+ (R02767, EC 1.1.1.100). Catalysed by 3-oxoacyl-[acyl-carrier protein] reductase: fabG.
  (3R)-3-Hydroxyacyl-[acyl-carrier protein] <=> trans-2,3-Dehydroacyl-[acyl-carrier protein]. (3R)-3-Hydroxyacyl-[acyl-carrier protein] <=> trans-2,3-Dehydroacyl-[acyl-carrier protein] + H2O (R10208, EC 4.2.1.59). Catalysed by 3-hydroxyacyl-[acyl-carrier-protein] dehydratase: fabZ.
  UDP-N-acetylmuramoyl-L-alanine <=> UDP-N-acetylmuramoyl-L-alanyl-D-glutamate. ATP + UDP-N-acetylmuramoyl-L-alanine + D-Glutamate <=> ADP + Orthophosphate + UDP-N-acetylmuramoyl-L-alanyl-D-glutamate (R02783, EC 6.3.2.9). Catalysed by UDP-N-acetylmuramoylalanine--D-glutamate ligase: murD (OTK00_000599).
  UDP-N-acetylmuramoyl-L-alanyl-gamma-D-glutamyl-L-lysine <=> UDPMurNAc(oyl-L-Ala-D-gamma-Glu-L-Lys-D-Ala-D-Ala). ATP + UDP-N-acetylmuramoyl-L-alanyl-gamma-D-glutamyl-L-lysine + D-Alanyl-D-alanine <=> ADP + Orthophosphate + UDPMurNAc(oyl-L-Ala-D-gamma-Glu-L-Lys-D-Ala-D-Ala) (R04573, EC 6.3.2.10). Catalysed by UDP-N-acetylmuramoyl-tripeptide--D-alanyl-D-alanine ligase: OTK00_000597.
  UDPMurNAc(oyl-L-Ala-D-gamma-Glu-L-Lys-D-Ala-D-Ala) <=> MurAc(oyl-L-Ala-D-gamma-Glu-L-Lys-D-Ala-D-Ala)-diphospho-undecaprenol. UDPMurNAc(oyl-L-Ala-D-gamma-Glu-L-Lys-D-Ala-D-Ala) + di-trans,poly-cis-Undecaprenyl phosphate <=> UMP + MurAc(oyl-L-Ala-D-gamma-Glu-L-Lys-D-Ala-D-Ala)-diphospho-undecaprenol (R05629, EC 2.7.8.13). Catalysed by phospho-N-acetylmuramoyl-pentapeptide-transferase: mraY.
  MurAc(oyl-L-Ala-D-gamma-Glu-L-Lys-D-Ala-D-Ala)-diphospho-undecaprenol <=> Undecaprenyl-diphospho-N-acetylmuramoyl-(N-acetylglucosamine)-L-alanyl-gamma-D-glutamyl-L-lysyl-D-alanyl-D-alanine. MurAc(oyl-L-Ala-D-gamma-Glu-L-Lys-D-Ala-D-Ala)-diphospho-undecaprenol + UDP-N-acetyl-alpha-D-glucosamine <=> Undecaprenyl-diphospho-N-acetylmuramoyl-(N-acetylglucosamine)-L-alanyl-gamma-D-glutamyl-L-lysyl-D-alanyl-D-alanine + UDP (R05662, EC 2.4.1.227). Catalysed by UDP-N-acetylglucosamine--N-acetylmuramyl-(pentapeptide) pyrophosphoryl-undecaprenol N-acetylglucosamine transferase: murG.
  Undecaprenyl-diphospho-N-acetylmuramoyl-(N-acetylglucosamine)-L-alanyl-gamma-D-glutamyl-L-lysyl-D-alanyl-D-alanine <=> Undecaprenyl-diphospho-N-acetylmuramoyl-(N-acetylglucosamine)-L-alanyl-D-isoglutaminyl-L-lysyl-D-alanyl-D-alanine. ATP + Undecaprenyl-diphospho-N-acetylmuramoyl-(N-acetylglucosamine)-L-alanyl-gamma-D-glutamyl-L-lysyl-D-alanyl-D-alanine + Ammonia <=> ADP + Orthophosphate + Undecaprenyl-diphospho-N-acetylmuramoyl-(N-acetylglucosamine)-L-alanyl-D-isoglutaminyl-L-lysyl-D-alanyl-D-alanine (R05030, EC 6.3.5.13). Catalysed by lipid II isoglutaminyl synthase (glutamine-hydrolysing): OTK00_000823; lipid II isoglutaminyl synthase (glutamine-hydrolysing): OTK00_000822.
  XTP <=> Xanthosine 5'-phosphate. XTP + H2O <=> Xanthosine 5'-phosphate + Diphosphate (R02720, EC 3.6.1.66). Catalysed by XTP/dITP diphosphohydrolase: OTK00_000691.
  Pantetheine <=> Pantetheine 4'-phosphate. ATP + Pantetheine <=> ADP + Pantetheine 4'-phosphate (R02971, EC 2.7.1.33). Catalysed by type III pantothenate kinase: OTK00_000458.
  3-Mercaptolactate <=> Mercaptopyruvate. 3-Mercaptolactate + NAD+ <=> Mercaptopyruvate + NADH + H+ (R03104, EC 1.1.1.27). Catalysed by L-lactate dehydrogenase: OTK00_000736.
  UDP-N-acetylmuramoyl-L-alanine <=> UDP-N-acetylmuramate. ATP + UDP-N-acetylmuramate + L-Alanine <=> ADP + Orthophosphate + UDP-N-acetylmuramoyl-L-alanine (R03193, EC 6.3.2.8). Catalysed by UDP-N-acetylmuramate--alanine ligase: murC (OTK00_000272).
  2',3'-Cyclic AMP <=> 3'-AMP. 2',3'-Cyclic AMP + H2O <=> 3'-AMP (R03537, EC 3.1.4.16). Catalysed by 2',3'-cyclic-nucleotide 2'-phosphodiesterase: OTK00_000988.
  2',3'-Cyclic UMP <=> 3'-UMP. 2',3'-Cyclic UMP + H2O <=> 3'-UMP (R03538, EC 3.1.4.16). Catalysed by 2',3'-cyclic-nucleotide 2'-phosphodiesterase: OTK00_000988.
  Carbamate <=> Carbamoyl phosphate. ATP + Carbamate <=> ADP + Carbamoyl phosphate (R01395, EC 6.3.5.5). Catalysed by carbamoyl-phosphate synthase large subunit: carB; carbamoyl-phosphate synthase small subunit: carA.
  D-Allose 6-phosphate <=> D-Allulose 6-phosphate (R09030, EC 5.3.1.6). Catalysed by ribose 5-phosphate isomerase B: rpiB.
  Glutaminyl-tRNA <=> L-Glutamyl-tRNA(Gln). Glutaminyl-tRNA + L-Glutamate + Orthophosphate + ADP <=> L-Glutamyl-tRNA(Gln) + L-Glutamine + ATP + H2O (R03905, EC 6.3.5.7). Catalysed by aspartyl-tRNA(Asn)/glutamyl-tRNA(Gln) amidotransferase subunit A: gatA (OTK00_000585); aspartyl-tRNA(Asn)/glutamyl-tRNA(Gln) amidotransferase subunit B: gatB (OTK00_000586); aspartyl-tRNA(Asn)/glutamyl-tRNA(Gln) amidotransferase subunit C: gatC (OTK00_000584).
  L-Glutamyl-tRNA(Gln) <=> L-Glutamate. ATP + L-Glutamate + tRNA(Gln) <=> AMP + Diphosphate + L-Glutamyl-tRNA(Gln) (R03651, EC 6.1.1.24). Catalysed by nondiscriminating glutamyl-tRNA synthetase: gltX.
  2',3'-Cyclic CMP <=> 3'-CMP. 2',3'-Cyclic CMP + H2O <=> 3'-CMP (R03929, EC 3.1.4.16). Catalysed by 2',3'-cyclic-nucleotide 2'-phosphodiesterase: OTK00_000988.
  alpha-D-Galactosyl-(1->4)-beta-D-galactosyl-(1->4)-beta-D-glucosyl-(1<->1)-ceramide <=> Lactosylceramide. alpha-D-Galactosyl-(1->4)-beta-D-galactosyl-(1->4)-beta-D-glucosyl-(1<->1)-ceramide + H2O <=> D-Galactose + Lactosylceramide (R03618, EC 3.2.1.22). Catalysed by alpha-galactosidase: OTK00_000381.
  Selenohomocysteine <=> L-Selenomethionine. Selenohomocysteine + 5-Methyltetrahydropteroyltri-L-glutamate <=> L-Selenomethionine + Tetrahydropteroyltri-L-glutamate (R09365, EC 2.1.1.13, 2.1.1.14). Catalysed by 5-methyltetrahydrofolate--homocysteine methyltransferase: OTK00_000563; 5-methyltetrahydropteroyltriglutamate--homocysteine methyltransferase: metE; methionine synthase / methylenetetrahydrofolate reductase (NADH): OTK00_002065.
  L-Selenomethionine <=> Selenomethionyl-tRNA(Met). ATP + L-Selenomethionine + tRNA(Met) <=> AMP + Diphosphate + Selenomethionyl-tRNA(Met) (R04773, EC 6.1.1.10). Catalysed by methionyl-tRNA synthetase: metG (OTK00_000141).
  2',3'-Cyclic GMP <=> Guanosine 3'-phosphate. 2',3'-Cyclic GMP + H2O <=> Guanosine 3'-phosphate (R05135, EC 3.1.4.16). Catalysed by 2',3'-cyclic-nucleotide 2'-phosphodiesterase: OTK00_000988.
  trans-3-Chloroallyl aldehyde <=> trans-3-Chloro-2-propene-1-ol. trans-3-Chloro-2-propene-1-ol + NAD+ <=> trans-3-Chloroallyl aldehyde + NADH + H+ (R05233, EC 1.1.1.1). Catalysed by alcohol dehydrogenase: OTK00_002074.
  cis-3-Chloroallyl aldehyde <=> cis-3-Chloro-2-propene-1-ol. cis-3-Chloro-2-propene-1-ol + NAD+ <=> cis-3-Chloroallyl aldehyde + NADH + H+ (R05234, EC 1.1.1.1). Catalysed by alcohol dehydrogenase: OTK00_002074.
  Linamarin <=> Acetone cyanohydrin. Linamarin + H2O <=> Acetone cyanohydrin + beta-D-Glucose (R10040, EC 3.2.1.21). Catalysed by beta-glucosidase: OTK00_000358.
  (S)-2-Aminobutanoate <=> 2-Oxobutanoate. (S)-2-Aminobutanoate + 2-Oxoglutarate <=> 2-Oxobutanoate + L-Glutamate (R10991, EC 2.6.1.42). Catalysed by branched-chain amino acid aminotransferase: ilvE.
  Acyl-[acyl-carrier protein] <=> Acyl phosphate. Acyl-[acyl-carrier protein] + Orthophosphate <=> Acyl phosphate + Acyl-carrier protein (R12240, EC 2.3.1.274). Catalysed by phosphate acyltransferase: plsX (OTK00_001556).
  Daidzin <=> Daidzein. Daidzin + H2O <=> Daidzein + beta-D-Glucose (R13051, EC 3.2.1.21). Catalysed by beta-glucosidase: OTK00_000358.
  Acyl-[acyl-carrier protein] + Malonyl-[acyl-carrier protein] <=> 3-Oxoacyl-[acyl-carrier protein] + CO2 + Acyl-carrier protein (R02768, EC 2.3.1.179). Catalysed by 3-oxoacyl-[acyl-carrier-protein] synthase II: fabF.

Other genes on the map
  OTK00_001125: F0F1 ATP synthase subunit A [K02108]
  atpF (OTK00_001127): F0F1 ATP synthase subunit B [K02109]
  atpE (OTK00_001126): ATP synthase F0 subunit C [K02110]
  atpA (OTK00_001129): F0F1 ATP synthase subunit alpha [K02111; EC 7.1.2.2, 7.2.2.1]
  atpD (OTK00_001131): F0F1 ATP synthase subunit beta [K02112; EC 7.1.2.2, 7.2.2.1]
  atpH (OTK00_001128): ATP synthase F1 subunit delta [K02113]
  atpC (OTK00_001132): ATP synthase F1 subunit epsilon [K02114]
  atpG (OTK00_001130): ATP synthase F1 subunit gamma [K02115]
  OTK00_002256: PBP1A family penicillin-binding protein [K05366; EC 2.4.99.28, 3.4.16.4]
  mrdA (OTK00_001325): penicillin-binding protein 2 [K05515; EC 3.4.16.4]
  OTK00_001374: D-alanyl-D-alanine carboxypeptidase [K07258; EC 3.4.16.4]
  OTK00_000595: stage V sporulation protein D [K08384]

Name of this pathway: Metabolic pathways - Caldicellulosiruptor morganii
KEGG pathway cmor01100

Modules complete in this genome
  Lysine biosynthesis, DAP aminotransferase pathway, aspartate => lysine (M00527)
  Valine/isoleucine biosynthesis, pyruvate => valine / 2-oxobutanoate => isoleucine (M00019)
  Cysteine biosynthesis, serine => cysteine (M00021)
  Shikimate pathway, phosphoenolpyruvate + erythrose-4P => chorismate (M00022)
  Histidine biosynthesis, PRPP => histidine (M00026)
  De novo purine biosynthesis, PRPP + glutamine => IMP (M00048)
  Polyamine biosynthesis, arginine => agmatine => putrescine => spermidine (M00133)
  Glucuronate degradation, glucuronate => pyruvate + glyceraldehyde-3P (M00061)
  C1-unit interconversion, prokaryotes (M00140)
  Citrate cycle, first carbon oxidation, oxaloacetate => 2-oxoglutarate (M00010)
  Glycolysis, core module involving three-carbon compounds (M00002)
  PRPP biosynthesis, ribose-5P => PRPP (M00005)
  Glycolysis (Embden-Meyerhof pathway), glucose => pyruvate (M00001)
  NAD biosynthesis, aspartate => quinolinate => NAD (M00115)
  Pentose phosphate pathway, non-oxidative phase, fructose-6P => ribose-5P (M00007)
  Proline biosynthesis, glutamate => proline (M00015)
  Threonine biosynthesis, aspartate => homoserine => threonine (M00018)
  UDP-Gal biosynthesis, Gal => UDP-Gal (M00554)
  F-type ATPase, prokaryotes and chloroplasts (M00157)
  Phosphate acetyltransferase-acetate kinase pathway, acetyl-CoA => acetate (M00579)
  Leucine biosynthesis, 2-oxoisovalerate => 2-oxoisocaproate (M00432)
  Pyruvate oxidation, pyruvate => acetyl-CoA (M00307)
  Nitrogen fixation, nitrogen => ammonia (M00175)
  Arginine biosynthesis, ornithine => arginine (M00844)
  Glycogen biosynthesis, glucose-1P => glycogen/starch (M00854)
  UDP-GlcNAc biosynthesis, prokaryotes, Fru-6P => UDP-GlcNAc (M00909)
  Pyridoxal phosphate biosynthesis, R5P + glyceraldehyde-3P + glutamine => pyridoxal-P (M00916)
  UDP-MurNAc biosynthesis, Fru-6P => UDP-MurNAc (M00995)
  GDP-L-Fuc biosynthesis, GDP-Man => GDP-L-Fuc (M01016)
  PreQ1 biosynthesis, GTP => 7-Aminomethyl-7-deazaguanine (M00988)
  GDP-Man biosynthesis, Fru-6P => GDP-Man (M01000)
